Vitamin B6 metabolism in Pseudomonas oleovorans MOIL14HWK12
Subsystem of AGORA 1.03 Pseudomonas oleovorans MOIL14HWK12, a genome-scale metabolic model of Pseudomonas oleovorans MOIL14HWK12. It holds 12 reactions and 13 genes.

1. Erythrose 4-phosphate dehydrogenase, EC 1.2.1.72
   D-Erythrose 4-phosphate + Water + Nicotinamide adenine dinucleotide <-> 4-Phospho-D-erythronate + 2 proton + Nicotinamide adenine dinucleotide - reduced  (cytosol)
   Genes: g.206609.CDS.954 or g.206609.CDS.2426

2. Erythronate 4-phosphate (4per) dehydrogenase, EC 1.1.1.290
   4-Phospho-D-erythronate + Nicotinamide adenine dinucleotide <-> proton + Nicotinamide adenine dinucleotide - reduced + 2-Oxo-3-hydroxy-4-phosphobutanoate  (cytosol)
   Genes: g.206609.CDS.4261

3. O-Phospho-4-hydroxy-L-threonine:2-oxoglutarate aminotransferase, EC 2.6.1.52
   L-glutamate(1-) + 2-Oxo-3-hydroxy-4-phosphobutanoate <-> 2-Oxoglutarate + O-Phospho-4-hydroxy-L-threonine  (cytosol)
   Genes: g.206609.CDS.267

4. 4-Hydroxy-L-threonine synthase, EC 4.2.3, 4.2.3.1
   Water + O-Phospho-4-hydroxy-L-threonine -> 4-Hydroxy-L-threonine + hydrogenphosphate  (cytosol)
   Genes: g.206609.CDS.3562

5. NAD-dependent threonine 4-phosphate dehydrogenase
   Nicotinamide adenine dinucleotide + O-Phospho-4-hydroxy-L-threonine <-> 2-Amino-3-oxo-4-phosphonooxybutyrate + proton + Nicotinamide adenine dinucleotide - reduced  (cytosol)
   Genes: (g.206609.CDS.986 or g.206609.CDS.0 or g.206609.CDS.4231) or (g.206609.CDS.4231 or g.206609.CDS.986 or g.206609.CDS.0)

6. 4-hydroxythreonine-4-phosphate dehydrogenase
   2-Amino-3-oxo-4-phosphonooxybutyrate + proton -> 3-Amino-2-oxopropyl phosphate + carbon dioxide  (cytosol)
   Genes: g.206609.CDS.986 or g.206609.CDS.0 or g.206609.CDS.4231

7. pyridoxine 5-phosphate synthase
   3-Amino-2-oxopropyl phosphate + 1-deoxy-D-xylulose 5-phosphate -> 2 Water + proton + Pyridoxine 5-phosphate + hydrogenphosphate  (cytosol)
   Genes: g.206609.CDS.3194

8. Pyridoxine 5-Phosphate Oxidase
   O2 + Pyridoxine 5-phosphate -> Hydrogen peroxide + Pyridoxal 5-phosphate  (cytosol)
   Genes: g.206609.CDS.2504

9. Pyridoxamine Kinase, EC 2.7.1.35
   ATP + Pyridoxamine -> ADP + proton + Pyridoxamine 5-phosphate  (cytosol)
   Genes: g.206609.CDS.358 or (g.206609.CDS.1694 or g.206609.CDS.1859)

10. Pyridoxamine 5-Phosphate Oxidase
   Water + O2 + Pyridoxamine 5-phosphate -> Hydrogen peroxide + Ammonium + Pyridoxal 5-phosphate  (cytosol)
   Genes: g.206609.CDS.2504

11. Pyridoxal Kinase, EC 2.7.1.35
   ATP + Pyridoxal -> ADP + proton + Pyridoxal 5-phosphate  (cytosol)
   Genes: g.206609.CDS.358 or (g.206609.CDS.1694 or g.206609.CDS.1859)

12. Pyridoxine Kinase, EC 2.7.1.35
   ATP + Pyridoxine -> ADP + proton + Pyridoxine 5-phosphate  (cytosol)
   Genes: g.206609.CDS.358 or (g.206609.CDS.1859 or g.206609.CDS.1694)